Pathway: Biosynthesis of secondary metabolites - Vibrio cholerae O1 El Tor FJ147 (part 3 of 3)
KEGG pathway vcf01110
Organism: Vibrio cholerae O1 El Tor FJ147 (Prokaryotes > Bacteria > other Gammaproteobacteria > Vibrio)
Genes are placed on KEGG's reference pathway by orthology. The organism may not use every step.

## Further reactions
- Links Triacylglycerol and 1,2-Diacyl-sn-glycerol. Triacylglycerol + H2O <=> 1,2-Diacyl-sn-glycerol + Fatty acid (R02250, EC 3.1.1.3). Catalysed by triacylglycerol lipase: IR04_00980.
- CDP-diacylglycerol <=> Phosphatidylserine. CDP-diacylglycerol + L-Serine <=> CMP + Phosphatidylserine (R01800, EC 2.7.8.8). Catalysed by CDP-diacylglycerol---serine O-phosphatidyltransferase: pssA (IR04_06480).
- Phosphatidylserine <=> Phosphatidylethanolamine. Phosphatidylserine <=> Phosphatidylethanolamine + CO2 (R02055, EC 4.1.1.65). Catalysed by phosphatidylserine decarboxylase: IR04_06615.
- Phosphatidate <=> CDP-diacylglycerol. CTP + Phosphatidate <=> Diphosphate + CDP-diacylglycerol (R01799, EC 2.7.7.41). Catalysed by phosphatidate cytidylyltransferase: IR04_14835, IR04_16415.
- Phosphatidate <=> 1-Acyl-sn-glycerol 3-phosphate. Phosphatidate + CoA <=> 1-Acyl-sn-glycerol 3-phosphate + Acyl-CoA (R02241, EC 2.3.1.51). Catalysed by 1-acyl-sn-glycerol-3-phosphate acyltransferase: IR04_17675.
- 1,2-Diacyl-sn-glycerol <=> Phosphatidate. ATP + 1,2-Diacyl-sn-glycerol <=> ADP + Phosphatidate (R02240, EC 2.7.1.107). Catalysed by diacylglycerol kinase (ATP): IR04_03060.
- Phosphatidylcholine <=> (9Z,12Z,15Z)-Octadecatrienoic acid. Phosphatidylcholine + H2O <=> 2-Acyl-sn-glycero-3-phosphocholine + (9Z,12Z,15Z)-Octadecatrienoic acid (R07860, EC 3.1.1.32). Catalysed by cGAMP-activated phospholipase: IR04_05835.
- ADP <=> ATP. ATP + NDP <=> ADP + Nucleoside triphosphate (R00331, EC 2.7.4.6). Catalysed by nucleoside-diphosphate kinase: IR04_09175.
- L-Glutamate 5-semialdehyde <=> L-Glutamyl 5-phosphate. L-Glutamate 5-semialdehyde + Orthophosphate + NADP+ <=> L-Glutamyl 5-phosphate + NADPH + H+ (R03313, EC 1.2.1.41). Catalysed by glutamate-5-semialdehyde dehydrogenase: IR04_16500.
- N-Acetyl-L-glutamate 5-semialdehyde <=> N-Acetyl-L-glutamate 5-phosphate. N-Acetyl-L-glutamate 5-semialdehyde + Orthophosphate + NADP+ <=> N-Acetyl-L-glutamate 5-phosphate + NADPH + H+ (R03443, EC 1.2.1.38). Catalysed by N-acetyl-gamma-glutamyl-phosphate reductase: IR04_18295.
- L-Ornithine <=> Putrescine. L-Ornithine <=> Putrescine + CO2 (R00670, EC 4.1.1.17). Catalysed by ornithine decarboxylase: IR04_04700.
- sn-Glycerol 3-phosphate <=> Glycerone phosphate. sn-Glycerol 3-phosphate + NAD+ <=> Glycerone phosphate + NADH + H+ (R00842, EC 1.1.1.94). Catalysed by glycerol-3-phosphate dehydrogenase (NAD(P)+): IR04_18320.
- sn-Glycerol 3-phosphate <=> Glycerone phosphate. sn-Glycerol 3-phosphate + NADP+ <=> Glycerone phosphate + NADPH + H+ (R00844, EC 1.1.1.94). Catalysed by glycerol-3-phosphate dehydrogenase (NAD(P)+): IR04_18320.
- sn-Glycerol 3-phosphate <=> Glycerone phosphate. sn-Glycerol 3-phosphate + FAD <=> Glycerone phosphate + FADH2 (R00848, EC 1.1.5.3). Catalysed by glycerol-3-phosphate dehydrogenase: glpD (IR04_02815), IR04_03230; glycerol-3-phosphate dehydrogenase subunit B: IR04_03235; glycerol-3-phosphate dehydrogenase subunit C: glpC (IR04_03240).
- sn-Glycerol 3-phosphate <=> 1-Acyl-sn-glycerol 3-phosphate. sn-Glycerol 3-phosphate + Acyl-CoA <=> 1-Acyl-sn-glycerol 3-phosphate + CoA (R00851, EC 2.3.1.15). Catalysed by glycerol-3-phosphate O-acyltransferase: IR04_05400.
- sn-Glycerol 3-phosphate <=> 1-Acyl-sn-glycerol 3-phosphate. Acyl phosphate + sn-Glycerol 3-phosphate <=> 1-Acyl-sn-glycerol 3-phosphate + Orthophosphate (R12241, EC 2.3.1.275). Catalysed by acyl phosphate:glycerol-3-phosphate acyltransferase: IR04_07565.
- D-Ribulose 5-phosphate <=> D-Xylulose 5-phosphate (R01529, EC 5.1.3.1). Catalysed by ribulose-phosphate 3-epimerase: IR04_18205.
- 2-Polyprenyl-6-methoxyphenol <=> 2-Polyprenyl-6-methoxy-1,4-benzoquinone. 2-Polyprenyl-6-methoxyphenol + Oxygen <=> 2-Polyprenyl-6-methoxy-1,4-benzoquinone + H2O (R08773, EC 1.14.13.-). Catalysed by 2-octaprenyl-6-methoxyphenol hydroxylase: IR04_17460.
- 2-Polyprenyl-6-methoxy-1,4-benzoquinone <=> 2-Polyprenyl-3-methyl-6-methoxy-1,4-benzoquinone. 2-Polyprenyl-6-methoxy-1,4-benzoquinone + S-Adenosyl-L-methionine <=> 2-Polyprenyl-3-methyl-6-methoxy-1,4-benzoquinone + S-Adenosyl-L-homocysteine (R08774). Catalysed by demethylmenaquinone methyltransferase / 2-methoxy-6-polyprenyl-1,4-benzoquinol methylase: ubiE.
- 2-Polyprenyl-3-methyl-6-methoxy-1,4-benzoquinone <=> 2-Polyprenyl-3-methyl-5-hydroxy-6-methoxy-1,4-benzoquinone. 2-Polyprenyl-3-methyl-6-methoxy-1,4-benzoquinone + Reduced acceptor + Oxygen <=> 2-Polyprenyl-3-methyl-5-hydroxy-6-methoxy-1,4-benzoquinone + Acceptor + H2O (R08775, EC 1.14.13.-). Catalysed by 3-demethoxyubiquinol 3-hydroxylase: ubiF.
- D-Fructose 6-phosphate <=> D-Fructose 1,6-bisphosphate. ATP + D-Fructose 6-phosphate <=> ADP + D-Fructose 1,6-bisphosphate (R00756, EC 2.7.1.11). Catalysed by 6-phosphofructokinase 1: IR04_18495.
- D-Fructose 1,6-bisphosphate <=> Glycerone phosphate + D-Glyceraldehyde 3-phosphate (R01068, EC 4.1.2.13). Catalysed by fructose-bisphosphate aldolase, class II: IR04_07415.
- D-Glyceraldehyde 3-phosphate <=> Glycerone phosphate (R01015, EC 5.3.1.1). Catalysed by triosephosphate isomerase (TIM): IR04_18405.
- D-Glyceraldehyde 3-phosphate <=> 3-Phospho-D-glyceroyl phosphate. D-Glyceraldehyde 3-phosphate + Orthophosphate + NAD+ <=> 3-Phospho-D-glyceroyl phosphate + NADH + H+ (R01061, EC 1.2.1.12). Catalysed by glyceraldehyde 3-phosphate dehydrogenase (phosphorylating): IR04_03670, IR04_15135.
- D-Glyceraldehyde 3-phosphate + D-Fructose 6-phosphate <=> D-Erythrose 4-phosphate + D-Xylulose 5-phosphate. D-Fructose 6-phosphate + D-Glyceraldehyde 3-phosphate <=> D-Erythrose 4-phosphate + D-Xylulose 5-phosphate (R01067, EC 2.2.1.1). Catalysed by transketolase: IR04_02655, IR04_07385.
- D-Glyceraldehyde 3-phosphate + Sedoheptulose 7-phosphate <=> D-Xylulose 5-phosphate + D-Ribose 5-phosphate. Sedoheptulose 7-phosphate + D-Glyceraldehyde 3-phosphate <=> D-Ribose 5-phosphate + D-Xylulose 5-phosphate (R01641, EC 2.2.1.1). Catalysed by transketolase: IR04_02655, IR04_07385.
- D-Ribose 5-phosphate <=> 5-Phospho-alpha-D-ribose 1-diphosphate. ATP + D-Ribose 5-phosphate <=> AMP + 5-Phospho-alpha-D-ribose 1-diphosphate (R01049, EC 2.7.6.1). Catalysed by ribose-phosphate pyrophosphokinase: IR04_16000.
- D-Ribose 5-phosphate <=> D-Ribulose 5-phosphate (R01056, EC 5.3.1.6). Catalysed by ribose 5-phosphate isomerase A: IR04_17480.
- D-Glyceraldehyde 3-phosphate + Sedoheptulose 7-phosphate <=> D-Erythrose 4-phosphate + D-Fructose 6-phosphate. Sedoheptulose 7-phosphate + D-Glyceraldehyde 3-phosphate <=> D-Erythrose 4-phosphate + D-Fructose 6-phosphate (R08575, EC 2.2.1.2). Catalysed by transaldolase: IR04_02650.
- D-Fructose 6-phosphate <=> D-Fructose 1,6-bisphosphate. D-Fructose 1,6-bisphosphate + H2O <=> D-Fructose 6-phosphate + Orthophosphate (R00762, EC 3.1.3.11). Catalysed by fructose-1,6-bisphosphatase II: IR04_18490; fructose-1,6-bisphosphatase I: IR04_17810.
- 2-Oxoadipate <=> Glutaryl-CoA. 2-Oxoadipate + CoA + NAD+ <=> Glutaryl-CoA + CO2 + NADH + H+ (R01933, EC 1.2.1.-). Catalysed by dihydrolipoyl dehydrogenase: IR04_17140, IR04_18270; 2-oxoglutarate dehydrogenase E2 component (dihydrolipoamide succinyltransferase): IR04_15565.
- Indole <=> L-Tryptophan. L-Serine + Indole <=> L-Tryptophan + H2O (R00674, EC 4.2.1.20). Catalysed by tryptophan synthase alpha chain: IR04_11165; tryptophan synthase beta chain: IR04_11170.
- L-Arginine <=> L-Citrulline. L-Arginine + H2O <=> L-Citrulline + Ammonia (R00552, EC 3.5.3.6). Catalysed by arginine deiminase: IR04_07085.
- L-Arginine <=> Agmatine. L-Arginine <=> Agmatine + CO2 (R00566, EC 4.1.1.19). Catalysed by arginine decarboxylase: IR04_03555.
- Agmatine <=> Putrescine. Agmatine + H2O <=> Putrescine + Urea (R01157, EC 3.5.3.11). Catalysed by agmatinase: IR04_03550.
- Prephenate <=> 3-(4-Hydroxyphenyl)pyruvate. Prephenate + NAD+ <=> 3-(4-Hydroxyphenyl)pyruvate + CO2 + NADH + H+ (R01728, EC 1.3.1.12). Catalysed by chorismate mutase / prephenate dehydrogenase: tyrA.
- Demethylphosphinothricin <=> N-Acetyldemethylphosphinothricin. Demethylphosphinothricin + Acetyl-CoA <=> N-Acetyldemethylphosphinothricin + CoA (R08871, EC 2.3.1.183). Catalysed by phosphinothricin acetyltransferase: IR04_01735.
- N-Acetylphosphinothricin <=> L-Phosphinothricin. Acetyl-CoA + L-Phosphinothricin <=> CoA + N-Acetylphosphinothricin (R08938, EC 2.3.1.183). Catalysed by phosphinothricin acetyltransferase: IR04_01735.
- Isocitrate <=> Oxalosuccinate. Isocitrate + NADP+ <=> Oxalosuccinate + NADPH + H+ (R01899, EC 1.1.1.42). Catalysed by isocitrate dehydrogenase: IR04_11030.
- Oxalosuccinate <=> 2-Oxoglutarate. Oxalosuccinate <=> 2-Oxoglutarate + CO2 (R00268, EC 1.1.1.42). Catalysed by isocitrate dehydrogenase: IR04_11030.
- (S)-Malate <=> Fumarate. (S)-Malate <=> Fumarate + H2O (R01082, EC 4.2.1.2). Catalysed by fumarate hydratase, class I: IR04_11815; fumarate hydratase, class II: aspA (IR04_13080).
- D-Glucose 1-phosphate <=> alpha-D-Glucose 6-phosphate (R00959, EC 5.4.2.2). Catalysed by phosphoglucomutase: IR04_15615.
- alpha-D-Glucose 6-phosphate <=> beta-D-Glucose 6-phosphate (R02739, EC 5.1.3.15, 5.3.1.9). Catalysed by glucose-6-phosphate 1-epimerase: IR04_15140; glucose-6-phosphate isomerase: pgi (IR04_06830).
- beta-D-Glucose 6-phosphate <=> D-Glucono-1,5-lactone 6-phosphate. beta-D-Glucose 6-phosphate + NADP+ <=> D-Glucono-1,5-lactone 6-phosphate + NADPH + H+ (R02736, EC 1.1.1.363, 1.1.1.49). Catalysed by glucose-6-phosphate 1-dehydrogenase: IR04_03920.
- D-Glucono-1,5-lactone 6-phosphate <=> 6-Phospho-D-gluconate. D-Glucono-1,5-lactone 6-phosphate + H2O <=> 6-Phospho-D-gluconate (R02035, EC 3.1.1.31). Catalysed by 6-phosphogluconolactonase: IR04_03925.
- 6-Phospho-D-gluconate <=> D-Ribulose 5-phosphate. 6-Phospho-D-gluconate + NADP+ <=> D-Ribulose 5-phosphate + CO2 + NADPH + H+ (R01528, EC 1.1.1.44). Catalysed by 6-phosphogluconate dehydrogenase: IR04_03930.
- 6-Phospho-D-gluconate <=> D-Ribulose 5-phosphate. 6-Phospho-D-gluconate + NAD+ <=> D-Ribulose 5-phosphate + CO2 + NADH + H+ (R10221, EC 1.1.1.343). Catalysed by 6-phosphogluconate dehydrogenase: IR04_03930.
- beta-D-Glucose 6-phosphate <=> D-Glucono-1,5-lactone 6-phosphate. beta-D-Glucose 6-phosphate + NAD+ <=> D-Glucono-1,5-lactone 6-phosphate + NADH + H+ (R10907, EC 1.1.1.363). Catalysed by glucose-6-phosphate 1-dehydrogenase: IR04_03920.
- alpha-D-Glucose 6-phosphate <=> beta-D-Fructose 6-phosphate (R02740, EC 5.3.1.9). Catalysed by glucose-6-phosphate isomerase: pgi.
- alpha-D-Glucose 6-phosphate <=> D-Fructose 6-phosphate (R13199, EC 5.3.1.9). Catalysed by glucose-6-phosphate isomerase: pgi.
- D-Glucose 1-phosphate <=> D-Glucose 6-phosphate (R08639, EC 5.4.2.2). Catalysed by phosphoglucomutase: IR04_15615.
- D-Gluconic acid <=> 6-Phospho-D-gluconate. ATP + D-Gluconic acid <=> ADP + 6-Phospho-D-gluconate (R01737, EC 2.7.1.12). Catalysed by gluconokinase: idnK (IR04_06340).
- D-Glucose 6-phosphate <=> D-Fructose 6-phosphate (R00771, EC 5.3.1.9). Catalysed by glucose-6-phosphate isomerase: pgi.
- 1D-myo-Inositol 3-phosphate <=> myo-Inositol. 1D-myo-Inositol 3-phosphate + H2O <=> myo-Inositol + Orthophosphate (R01187, EC 3.1.3.25). Catalysed by myo-inositol-1(or 4)-monophosphatase: IR04_09120.
- Starch <=> D-Glucose 1-phosphate. Starch + Orthophosphate <=> Amylose + D-Glucose 1-phosphate (R02111, EC 2.4.1.1). Catalysed by glycogen phosphorylase: IR04_00050; 4-alpha-glucanotransferase: IR04_00055; pullulanase: IR04_18555.
- Starch <=> Maltose + Dextrin. Starch <=> Dextrin + Maltose (R02112, EC 3.2.1.1). Catalysed by alpha-amylase: IR04_03745.
- Maltodextrin <=> Maltose. Maltodextrin + H2O <=> Maltose (R11262, EC 3.2.1.1). Catalysed by alpha-amylase: IR04_03745.
- L-Homoserine <=> O-Succinyl-L-homoserine. Succinyl-CoA + L-Homoserine <=> CoA + O-Succinyl-L-homoserine (R01777, EC 2.3.1.46). Catalysed by homoserine O-succinyltransferase/O-acetyltransferase: IR04_13280.
- O-Succinyl-L-homoserine <=> Succinate + L-Cystathionine. O-Succinyl-L-homoserine + L-Cysteine <=> L-Cystathionine + Succinate (R03260, EC 2.5.1.48). Catalysed by cystathionine gamma-synthase: IR04_18465.
- Succinate <=> Succinyl-CoA. ATP + Succinate + CoA <=> ADP + Orthophosphate + Succinyl-CoA (R00405, EC 6.2.1.5). Catalysed by succinyl-CoA synthetase alpha subunit: IR04_15555; succinyl-CoA synthetase beta subunit: sucC (IR04_15560).
- Succinate <=> Fumarate. Quinone + Succinate <=> Hydroquinone + Fumarate (R02164, EC 1.3.5.1). Catalysed by succinate dehydrogenase flavoprotein subunit: sdhA (IR04_15580); succinate dehydrogenase iron-sulfur subunit: sdhB (IR04_15575); succinate dehydrogenase cytochrome b subunit: IR04_15590; succinate dehydrogenase membrane anchor subunit: sdhD (IR04_15585); succinate dehydrogenase flavoprotein subunit: IR04_18340; succinate dehydrogenase iron-sulfur subunit: IR04_18345; succinate dehydrogenase subunit C: IR04_18350; succinate dehydrogenase subunit D: IR04_18355.
- L-Threonine <=> Glycine. L-Threonine <=> Glycine + Acetaldehyde (R00751, EC 4.1.2.48). Catalysed by threonine aldolase: IR04_03325.
- L-Threonine <=> 2-Oxobutanoate. L-Threonine <=> 2-Oxobutanoate + Ammonia (R00996, EC 4.3.1.19). Catalysed by threonine dehydratase: IR04_05050.
- Fe-coproporphyrin III <=> Coproporphyrin III. Fe-coproporphyrin III + 2 H+ <=> Coproporphyrin III + Fe2+ (R11329, EC 4.99.1.9). Catalysed by protoporphyrin/coproporphyrin ferrochelatase: IR04_10275.
- Aminofructose 6-phosphate <=> Iminoerythrose 4-phosphate. Aminofructose 6-phosphate + D-Ribose 5-phosphate <=> Iminoerythrose 4-phosphate + Sedoheptulose 7-phosphate (R06590, EC 2.2.1.1). Catalysed by transketolase: IR04_02655, IR04_07385.
- AMP <=> ADP. ATP + AMP <=> 2 ADP (R00127, EC 2.7.4.3). Catalysed by adenylate kinase: IR04_10270.
- IMP <=> 1-(5'-Phosphoribosyl)-5-formamido-4-imidazolecarboxamide. IMP + H2O <=> 1-(5'-Phosphoribosyl)-5-formamido-4-imidazolecarboxamide (R01127, EC 3.5.4.10). Catalysed by phosphoribosylaminoimidazolecarboxamide formyltransferase / IMP cyclohydrolase: purH (IR04_06280).
- IMP <=> Xanthosine 5'-phosphate. IMP + NAD+ + H2O <=> Xanthosine 5'-phosphate + NADH + H+ (R01130, EC 1.1.1.205). Catalysed by IMP dehydrogenase: IR04_09230.
- Xanthosine 5'-phosphate <=> Xanthine. Xanthosine 5'-phosphate + Diphosphate <=> Xanthine + 5-Phospho-alpha-D-ribose 1-diphosphate (R02142, EC 2.4.2.22, 2.4.2.8). Catalysed by hypoxanthine phosphoribosyltransferase: IR04_07890; xanthine phosphoribosyltransferase: IR04_16520.
- Xanthosine 5'-phosphate <=> Xanthosine. Xanthosine 5'-phosphate + H2O <=> Xanthosine + Orthophosphate (R02719, EC 3.1.3.5). Catalysed by 5'-nucleotidase: IR04_02280; 5'/3'-nucleotidase: IR04_07605; 5'-nucleotidase / UDP-sugar diphosphatase: ushA (IR04_15955).
- Xanthosine <=> Xanthine. Xanthosine + Orthophosphate <=> Xanthine + alpha-D-Ribose 1-phosphate (R02297, EC 2.4.2.1). Catalysed by purine-nucleoside phosphorylase: deoD (IR04_00230), deoD (IR04_16840); purine/pyrimidine-nucleoside phosphorylase: IR04_04255.
- L-Asparagine <=> L-Aspartate. L-Asparagine + H2O <=> L-Aspartate + Ammonia (R00485, EC 3.5.1.1). Catalysed by L-asparaginase: ansA (IR04_15115); L-asparaginase / beta-aspartyl-peptidase: IR04_18100.
- Sulfate <=> Adenylyl sulfate. ATP + Sulfate <=> Diphosphate + Adenylyl sulfate (R00529, EC 2.7.7.4). Catalysed by sulfate adenylyltransferase subunit 1: IR04_17880; sulfate adenylyltransferase subunit 2: IR04_17885.
- L-Asparagine <=> L-Aspartate. ATP + L-Aspartate + L-Glutamine + H2O <=> AMP + Diphosphate + L-Asparagine + L-Glutamate (R00578, EC 6.3.5.4). Catalysed by asparagine synthase (glutamine-hydrolysing): asnB (IR04_10290).
- N-Acetylornithine <=> L-Ornithine. N-Acetylornithine + H2O <=> Acetate + L-Ornithine (R00669, EC 3.5.1.16). Catalysed by acetylornithine deacetylase: IR04_18300.
- Ethanol <=> Acetaldehyde. Ethanol + NAD+ <=> Acetaldehyde + NADH + H+ (R00754, EC 1.1.1.1). Catalysed by acetaldehyde dehydrogenase / alcohol dehydrogenase: IR04_15305.
- 5-Phosphoribosylamine <=> 5-Phospho-alpha-D-ribose 1-diphosphate. 5-Phosphoribosylamine + Diphosphate + L-Glutamate <=> L-Glutamine + 5-Phospho-alpha-D-ribose 1-diphosphate + H2O (R01072, EC 2.4.2.14). Catalysed by amidophosphoribosyltransferase: IR04_10350.
- L-Leucine <=> 4-Methyl-2-oxopentanoate. L-Leucine + 2-Oxoglutarate <=> 4-Methyl-2-oxopentanoate + L-Glutamate (R01090, EC 2.6.1.42). Catalysed by branched-chain amino acid aminotransferase: IR04_05060.
- Butanoyl-CoA <=> Crotonoyl-CoA. Butanoyl-CoA + NAD+ <=> Crotonoyl-CoA + NADH + H+ (R01171, EC 1.3.1.44). Catalysed by enoyl-[acyl-carrier protein] reductase / trans-2-enoyl-CoA reductase (NAD+): IR04_03410.
- alpha-D-Glucose <=> beta-D-Glucose (R01602, EC 5.1.3.3). Catalysed by aldose 1-epimerase: galM (IR04_13180).
- Apo-[acyl-carrier protein] <=> Acyl-carrier protein. CoA + Apo-[acyl-carrier protein] <=> Adenosine 3',5'-bisphosphate + Acyl-carrier protein (R01625, EC 2.7.8.7). Catalysed by holo-[acyl-carrier protein] synthase: IR04_17375; enterobactin synthetase component D / holo-[acyl-carrier protein] synthase: IR04_09300.
- (S)-3-Hydroxybutanoyl-CoA <=> Acetoacetyl-CoA. (S)-3-Hydroxybutanoyl-CoA + NAD+ <=> Acetoacetyl-CoA + NADH + H+ (R01975, EC 1.1.1.35). Catalysed by 3-hydroxyacyl-CoA dehydrogenase / enoyl-CoA hydratase / 3-hydroxybutyryl-CoA epimerase: fadJ (IR04_10575); 3-hydroxyacyl-CoA dehydrogenase / enoyl-CoA hydratase / 3-hydroxybutyryl-CoA epimerase / enoyl-CoA isomerase: fadB (IR04_18885).
- N-Acetylornithine <=> N-Acetyl-L-glutamate 5-semialdehyde. N-Acetylornithine + 2-Oxoglutarate <=> N-Acetyl-L-glutamate 5-semialdehyde + L-Glutamate (R02283, EC 2.6.1.11). Catalysed by acetylornithine/N-succinyldiaminopimelate aminotransferase: IR04_18170.
- (S)-3-Hydroxybutanoyl-CoA <=> Crotonoyl-CoA. (S)-3-Hydroxybutanoyl-CoA <=> Crotonoyl-CoA + H2O (R03026, EC 4.2.1.17). Catalysed by 3-hydroxyacyl-CoA dehydrogenase / enoyl-CoA hydratase / 3-hydroxybutyryl-CoA epimerase: fadJ; 3-hydroxyacyl-CoA dehydrogenase / enoyl-CoA hydratase / 3-hydroxybutyryl-CoA epimerase / enoyl-CoA isomerase: fadB.
- (S,S)-Butane-2,3-diol <=> (S)-Acetoin. (S,S)-Butane-2,3-diol + NAD+ <=> (S)-Acetoin + NADH + H+ (R03707, EC 1.1.1.76). Catalysed by meso-butanediol dehydrogenase / (S,S)-butanediol dehydrogenase / diacetyl reductase: IR04_13165.
- 5-Phosphoribosylamine <=> 5'-Phosphoribosylglycinamide. ATP + 5-Phosphoribosylamine + Glycine <=> ADP + Orthophosphate + 5'-Phosphoribosylglycinamide (R04144, EC 6.3.4.13). Catalysed by phosphoribosylamine---glycine ligase: IR04_06275.
- 5'-Phosphoribosylglycinamide <=> 5'-Phosphoribosyl-N-formylglycinamide. 10-Formyltetrahydrofolate + 5'-Phosphoribosylglycinamide <=> Tetrahydrofolate + 5'-Phosphoribosyl-N-formylglycinamide (R04325, EC 2.1.2.2). Catalysed by phosphoribosylglycinamide formyltransferase 1: purN (IR04_16285).
- 2-(Formamido)-N1-(5'-phosphoribosyl)acetamidine <=> Aminoimidazole ribotide. ATP + 2-(Formamido)-N1-(5'-phosphoribosyl)acetamidine <=> ADP + Orthophosphate + Aminoimidazole ribotide (R04208, EC 6.3.3.1). Catalysed by phosphoribosylformylglycinamidine cyclo-ligase: IR04_16280.
- Aminoimidazole ribotide <=> 5-Carboxyamino-1-(5-phospho-D-ribosyl)imidazole. ATP + Aminoimidazole ribotide + HCO3- <=> ADP + Orthophosphate + 5-Carboxyamino-1-(5-phospho-D-ribosyl)imidazole (R07404, EC 6.3.4.18). Catalysed by 5-(carboxyamino)imidazole ribonucleotide synthase: IR04_05170.
- 5-Carboxyamino-1-(5-phospho-D-ribosyl)imidazole <=> 1-(5-Phospho-D-ribosyl)-5-amino-4-imidazolecarboxylate (R07405, EC 5.4.99.18). Catalysed by 5-(carboxyamino)imidazole ribonucleotide mutase: IR04_05175.
- 1-(5-Phospho-D-ribosyl)-5-amino-4-imidazolecarboxylate <=> 1-(5'-Phosphoribosyl)-5-amino-4-(N-succinocarboxamide)-imidazole. ATP + 1-(5-Phospho-D-ribosyl)-5-amino-4-imidazolecarboxylate + L-Aspartate <=> ADP + Orthophosphate + 1-(5'-Phosphoribosyl)-5-amino-4-(N-succinocarboxamide)-imidazole (R04591, EC 6.3.2.6). Catalysed by phosphoribosylaminoimidazole-succinocarboxamide synthase: IR04_11265.
- 1-(5'-Phosphoribosyl)-5-amino-4-(N-succinocarboxamide)-imidazole <=> 1-(5'-Phosphoribosyl)-5-amino-4-imidazolecarboxamide. 1-(5'-Phosphoribosyl)-5-amino-4-(N-succinocarboxamide)-imidazole <=> Fumarate + 1-(5'-Phosphoribosyl)-5-amino-4-imidazolecarboxamide (R04559, EC 4.3.2.2). Catalysed by adenylosuccinate lyase: IR04_10955.
- 1-(5'-Phosphoribosyl)-5-amino-4-imidazolecarboxamide <=> 1-(5'-Phosphoribosyl)-5-formamido-4-imidazolecarboxamide. 10-Formyltetrahydrofolate + 1-(5'-Phosphoribosyl)-5-amino-4-imidazolecarboxamide <=> Tetrahydrofolate + 1-(5'-Phosphoribosyl)-5-formamido-4-imidazolecarboxamide (R04560, EC 2.1.2.3). Catalysed by phosphoribosylaminoimidazolecarboxamide formyltransferase / IMP cyclohydrolase: purH.
- 5'-Phosphoribosylglycinamide <=> 5'-Phosphoribosyl-N-formylglycinamide. Formate + ATP + 5'-Phosphoribosylglycinamide <=> ADP + Orthophosphate + 5'-Phosphoribosyl-N-formylglycinamide (R06974, EC 6.3.1.21). Catalysed by phosphoribosylglycinamide formyltransferase 2: IR04_11455.
- (2S,3S)-3-Hydroxy-2-methylbutanoyl-CoA <=> 2-Methylacetoacetyl-CoA. (2S,3S)-3-Hydroxy-2-methylbutanoyl-CoA + NAD+ <=> 2-Methylacetoacetyl-CoA + NADH + H+ (R04203, EC 1.1.1.35). Catalysed by 3-hydroxyacyl-CoA dehydrogenase / enoyl-CoA hydratase / 3-hydroxybutyryl-CoA epimerase: fadJ; 3-hydroxyacyl-CoA dehydrogenase / enoyl-CoA hydratase / 3-hydroxybutyryl-CoA epimerase / enoyl-CoA isomerase: fadB.
- (2S,3S)-3-Hydroxy-2-methylbutanoyl-CoA <=> 2-Methylbut-2-enoyl-CoA. (2S,3S)-3-Hydroxy-2-methylbutanoyl-CoA <=> 2-Methylbut-2-enoyl-CoA + H2O (R04204, EC 4.2.1.17). Catalysed by 3-hydroxyacyl-CoA dehydrogenase / enoyl-CoA hydratase / 3-hydroxybutyryl-CoA epimerase: fadJ; 3-hydroxyacyl-CoA dehydrogenase / enoyl-CoA hydratase / 3-hydroxybutyryl-CoA epimerase / enoyl-CoA isomerase: fadB.
- 2-Octaprenyl-6-methoxy-1,4-benzoquinone <=> 2-Octaprenyl-3-methyl-6-methoxy-1,4-benzoquinone. 2-Octaprenyl-6-methoxy-1,4-benzoquinone + S-Adenosyl-L-methionine <=> 2-Octaprenyl-3-methyl-6-methoxy-1,4-benzoquinone + S-Adenosyl-L-homocysteine (R04990). Catalysed by demethylmenaquinone methyltransferase / 2-methoxy-6-polyprenyl-1,4-benzoquinol methylase: ubiE.
- 2-Octaprenyl-3-methyl-5-hydroxy-6-methoxy-1,4-benzoquinone <=> Ubiquinone-8. 2-Octaprenyl-3-methyl-5-hydroxy-6-methoxy-1,4-benzoquinone + S-Adenosyl-L-methionine <=> Ubiquinone-8 + S-Adenosyl-L-homocysteine (R05614, EC 2.1.1.64). Catalysed by 2-polyprenyl-6-hydroxyphenyl methylase / 3-demethylubiquinone-9 3-methyltransferase: IR04_11585.
- meso-2,3-Butanediol <=> (R)-Acetoin. meso-2,3-Butanediol + NAD+ <=> (R)-Acetoin + NADH + H+ (R10505, EC 1.1.1.-). Catalysed by meso-butanediol dehydrogenase / (S,S)-butanediol dehydrogenase / diacetyl reductase: IR04_13165.
- D-Fructose <=> D-Fructose 6-phosphate. ATP + D-Fructose <=> ADP + D-Fructose 6-phosphate (R00760, EC 2.7.1.4). Catalysed by fructokinase: IR04_02810, IR04_06255.
- Sucrose <=> D-Fructose. Sucrose + H2O <=> D-Fructose + D-Glucose (R00801, EC 3.2.1.26). Catalysed by beta-fructofuranosidase: IR04_02805.
- Enzyme N6-(dihydrolipoyl)lysine + NAD+ <=> Enzyme N6-(lipoyl)lysine + NADH + H+ (R07618, EC 1.8.1.4). Catalysed by dihydrolipoyl dehydrogenase: IR04_17140, IR04_18270.
- Sinigrin-6-phosphate + H2O <=> Allyl isothiocyanate + Sulfate + D-Glucose 6-phosphate (R13792, EC 3.2.1.86). Catalysed by 6-phospho-beta-glucosidase: IR04_13020.

## Other genes on the map
- IR04_05435: thiosulfate sulfurtransferase [K02439; EC 2.8.1.1]
- IR04_15260: phosphate acyltransferase [K03621; EC 2.3.1.274]
- IR04_14875: hypothetical protein [K22874; EC 1.14.20.9, 1.14.20.10]
- IR04_08225: sterol-binding protein [K24843]

## Modules complete in this genome
- Valine/isoleucine biosynthesis, pyruvate => valine / 2-oxobutanoate => isoleucine (M00019)
- Cysteine biosynthesis, serine => cysteine (M00021)
- Shikimate pathway, phosphoenolpyruvate + erythrose-4P => chorismate (M00022)
- Tryptophan biosynthesis, chorismate => tryptophan (M00023)
- Phenylalanine biosynthesis, chorismate => phenylpyruvate => phenylalanine (M00024)
- Riboflavin biosynthesis, plants and bacteria, GTP => riboflavin/FMN/FAD (M00125)
- Histidine biosynthesis, PRPP => histidine (M00026)
- Glyoxylate cycle (M00012)
- Menaquinone biosynthesis, chorismate (+ polyprenyl-PP) => menaquinol (M00116)
- Ubiquinone biosynthesis, prokaryotes, chorismate (+ polyprenyl-PP) => ubiquinol (M00117)
- Threonine biosynthesis, aspartate => homoserine => threonine (M00018)
- Heme biosynthesis, plants and bacteria, glutamate => heme (M00121)
- Leucine biosynthesis, 2-oxoisovalerate => 2-oxoisocaproate (M00432)
- Ubiquinone biosynthesis, O2-independent, prokaryotes, chorismate (+ polyprenyl-PP) => ubiquinol (M00989)
